staphyloferrin A biosynthesis in an organism or community that the file does not name
Subsystem of GCA_030284685.1 (dienerlab/2026_strain_course), a genome-scale metabolic model of an organism or community that the file does not name. It holds 5 reactions and 1 gene.

- L-Glutamine ⇌ D-Glutamine in the cytosol. glutamine racemase (EC 5.1.1.10, 5.1.1.1), encoded by JASUZV010000004_1_103.
- L-Serine ⇌ D-Serine in the cytosol. serine racemase (EC 5.1.1.10, 5.1.1.1), encoded by JASUZV010000004_1_103.
- Ornithine ⇌ D-Ornithine in the cytosol. ornithine racemase (EC 5.1.1.10, 5.1.1.1), encoded by JASUZV010000004_1_103.
- L-Cysteine ⇌ D-Cysteine in the cytosol. 2-Amino-3-mercaptopropionic acid racemase (EC 5.1.1.10, 5.1.1.1), encoded by JASUZV010000004_1_103.
- L-Amino acid ⇌ D-Amino acid in the cytosol. amino-acid racemase (EC 5.1.1.10, 5.1.1.1), encoded by JASUZV010000004_1_103.